One subsystem of Gut microbiome atlas model msp_0043, a genome-scale metabolic model of Bacteroides coprocola (metagenomic species pangenome msp_0043): 24 reactions.
The model file names no subsystems; reactions are grouped by the subsystem or pathway that their identifiers have in BiGG, VMH, KEGG or MetaCyc, so a group may be only a fragment of its pathway.

1. UDPglucose 4-epimerase, EC 5.1.3.2
   UDP-glucose <-> UDP-galactose  (cytosol)

2. UDP-D-galactopyranose furanomutase, EC 5.4.99.9
   UDP-galactose <-> UDP-D-galacto-1,4-furanose  (cytosol)

3. Galactosylglycerol galactohydrolase, EC 3.2.1.22
   H2O + Galactosylglycerol -> Glycerol + Galactose  (cytosol)

4. ATP:D-galactose 1-phosphotransferase, EC 2.7.1.6
   ATP + Galactose -> ADP + D-Galactose 1-phosphate  (cytosol)

5. D-Galactose:NAD+ 1-oxidoreductase, EC 1.1.1.21
   NADH + H+ + Galactose <-> NAD + Dulcose  (cytosol)

6. Protein-N(pai)-phosphohistidine:sugar N(pai)-phosphotransferase, EC 2.7.1.69
   H+ + Dulcose + Protein N-pros-phosphohistidine -> Galactitol 1-phosphate + Protein histidine  (cytosol)

7. D-Galactose:NADP+ 1-oxidoreductase, EC 1.1.1.21
   NADPH + H+ + Galactose <-> NADP + Dulcose  (cytosol)

8. 1-alpha-D-Galactosyl-myo-inositol galactohydrolase, EC 3.2.1.22
   H2O + Galactinol -> Galactose + L-Inositol  (cytosol)

9. 1-alpha-D-Galactosyl-myo-inositol:sucrose, EC 2.4.1.82
   Sucrose + Galactinol <-> L-Inositol + Melitose  (cytosol)

10. Raffinose galactohydrolase, EC 3.2.1.22
   H2O + Melitose -> Sucrose + Galactose  (cytosol)

11. alpha-D-Glucoside glucohydrolase, EC 3.2.1.20, 3.2.1.26, 3.2.1.48
   H2O + Sucrose -> D-Glucose + D-Fructose  (cytosol)

12. Raffinose fructohydrolase, EC 3.2.1.26
   H2O + Melitose -> D-Fructose + Melibiose  (cytosol)

13. alpha-D-Glucoside glucohydrolase, EC 3.2.1.20, 3.2.1.22
   H2O + Melibiose -> D-Glucose + Galactose  (cytosol)

14. Epimelibiose galactohydrolase, EC 3.2.1.22
   H2O + Epimelibiose -> Galactose + D-Mannose  (cytosol)

15. Melibiitol galactohydrolase, EC 3.2.1.22
   H2O + Melibiitol -> Galactose + Sorbitol  (cytosol)

16. ATP:D-tagatose-6-phosphate 1-phosphotransferase, EC 2.7.1.11, 2.7.1.144, 2.7.1.145, 2.7.1.56
   ATP + D-Tagatose 6-phosphate -> ADP + D-Tagatose 1,6-biphosphate  (cytosol)

17. ITP:D-Tagatose 6-phosphate 1-phosphotransferase, EC 2.7.1.11
   ITP + D-Tagatose 6-phosphate <-> IDP + D-Tagatose 1,6-biphosphate  (cytosol)

18. CTP:D-Tagatose 6-phosphate 1-phosphotransferase, EC 2.7.1.11
   CTP + D-Tagatose 6-phosphate -> CDP + D-Tagatose 1,6-biphosphate  (cytosol)

19. UTP:D-Tagatose 6-phosphate 1-phosphotransferase, EC 2.7.1.11
   UTP + D-Tagatose 6-phosphate -> UDP + D-Tagatose 1,6-biphosphate  (cytosol)

20. a-galactosidase (stachyose), EC 3.2.1.22
   H2O + Stachyose -> Galactose + Melitose  (cytosol)

21. Stachyose fructohydrolase, EC 3.2.1.26
   H2O + Stachyose -> D-Fructose + Manninotriose  (cytosol)

22. rxn03838, EC 3.2.1.22
   H2O + Manninotriose -> Galactose + Melibiose  (cytosol)

23. Protein-N(pai)-phosphohistidine:N-Acetyl-D-galactosamine, EC 2.7.1.69
   H+ + N-Acetyl-D-chondrosamine + Protein N-pros-phosphohistidine -> N-Acetyl-D-galactosamine 6-phosphate + Protein histidine  (cytosol)

24. Protein-N(pai)-phosphohistidine:D-Galactosamine, EC 2.7.1.69
   H+ + D-Chondrosamine + Protein N-pros-phosphohistidine -> D-Galactosamine 6-phosphate + Protein histidine  (cytosol)

Subsystem: Galactose metabolism